One subsystem of KBase model GCF_000550765.1, a genome-scale metabolic model of Komagataeibacter xylinus E25: 11 reactions and 10 genes.
The model file names no subsystems; reactions are grouped by the subsystem or pathway that their identifiers have in BiGG, VMH, KEGG or MetaCyc, so a group may be only a fragment of its pathway.

reaction | equation | compartment | EC | gene rule | PMID
Succinate:CoA ligase (ADP-forming) | ATP + CoA + Succinate <=> ADP + Phosphate + Succinyl-CoA | cytosol | 6.2.1.5 | H845_RS04370 and H845_RS04365 | -
succinyl-CoA:enzyme N6-(dihydrolipoyl)lysine S-succinyltransferase | Succinyl-CoA + Dihydrolipoamide <=> CoA + S-Succinyldihydrolipoamide | cytosol | 2.3.1.61 | H845_RS14610 | -
3-Carboxy-1-hydroxypropyl-ThPP:lipoamde | Lipoamide + 3-Carboxy-1-hydroxypropyl-ThPP <=> TPP + S-Succinyldihydrolipoamide | cytosol | 1.2.4.2 | H845_RS14615 | -
2-Oxoglutarate:Thiamin diphosphate 2-oxidoreductase(decarboxylating | 2-Oxoglutarate + TPP + H+ => CO2 + 3-Carboxy-1-hydroxypropyl-ThPP | cytosol | 1.2.4.2 | H845_RS14615 | -
Isocitrate:NAD+ oxidoreductase (decarboxylating) | NAD + Isocitrate => NADH + CO2 + 2-Oxoglutarate | cytosol | 1.1.1.286, 1.1.1.41 | H845_RS03165 | -
(S)-malate hydro-lyase (fumarate-forming) | L-Malate <=> H2O + Fumarate | cytosol | 4.2.1.2 | H845_RS14280 or H845_RS00830 | -
Isocitrate:NADP+ oxidoreductase (decarboxylating) | NADP + Isocitrate <=> NADPH + H+ + Oxalosuccinate | cytosol | 1.1.1.42 | H845_RS01220 | -
oxalosuccinate carboxy-lyase (2-oxoglutarate-forming) | H+ + Oxalosuccinate => CO2 + 2-Oxoglutarate | cytosol | 1.1.1.42, 4.1.1.- | H845_RS01220 | -
isocitrate hydro-lyase (cis-aconitate-forming) | Isocitrate <=> H2O + cis-Aconitate | cytosol | 4.2.1.3 | H845_RS14850 | -
citrate hydro-lyase (cis-aconitate-forming) | Citrate <=> H2O + cis-Aconitate | cytosol | 4.2.1.3, 4.2.1.4 | H845_RS14850 | -
acetyl-CoA:oxaloacetate C-acetyltransferase (thioester-hydrolysing) | H2O + Acetyl-CoA + Oxaloacetate => CoA + H+ + Citrate | cytosol | 2.3.3.1, 2.3.3.16, 2.3.3.3 | H845_RS08730 | -

Subsystem: Citrate cycle (TCA cycle)